Lactobacillus rhamnosus strain 988_LRHA (Tjmoutinho/Lactobacillus): Lysine biosynthesis
Organism: Lacticaseibacillus rhamnosus
8 reactions and 6 genes.
The model file names no subsystems; reactions are grouped by the subsystem or pathway that their identifiers have in BiGG, VMH, KEGG or MetaCyc, so a group may be only a fragment of its pathway.

- 2-Oxoglutarate + N-acetyl-LL-2,6-diaminopimelate ⇌ L-Glutamate + L-2-Acetamido-6-oxopimelate in the cytosol. Acetyl-L,L-diaminopimelate aminotransferase (EC 2.6.1.-), encoded by 47715__SBML_DOTtSBML_DOT__peg_._1030 or 47715__SBML_DOTtSBML_DOT__peg_._1208.
- H2O + Acetyl-CoA + tetrahydrodipicolinate ⇌ CoA + L-2-Acetamido-6-oxopimelate in the cytosol. Acetyl-CoA:L-2,3,4,5-tetrahydrodipicolinate N2-acetyltransferase (EC 2.3.1.89), encoded by 47715__SBML_DOTtSBML_DOT__peg_._548.
- H2O + N-acetyl-LL-2,6-diaminopimelate ⇌ Acetate + LL-2,6-Diaminopimelate in the cytosol. N6-Acetyl-LL-2,6-diaminoheptanedioate amidohydrolase (EC 3.5.1.47), encoded by 47715__SBML_DOTtSBML_DOT__peg_._549.
- LL-2,6-Diaminopimelate ⇌ meso-2,6-Diaminopimelate in the cytosol. LL-2,6-Diaminoheptanedioate 2-epimerase (EC 5.1.1.7), encoded by 47715__SBML_DOTtSBML_DOT__peg_._544.
- H+ + meso-2,6-Diaminopimelate ⇌ CO2 + L-Lysine in the cytosol. meso-2,6-diaminoheptanedioate carboxy-lyase (L-lysine-forming) (EC 4.1.1.20), encoded by 47715__SBML_DOTtSBML_DOT__peg_._547.
- ATP + meso-2,6-Diaminopimelate + UDP-N-acetylmuramoyl-L-alanyl-D-glutamate → ADP + Phosphate + H+ + UDP-N-acetylmuramoyl-L-alanyl-D-gamma-glutamyl-meso-2-6-diaminopimelate in the cytosol. UDP-N-acetylmuramoyl-L-alanyl-D-glutamate:(L)-meso-2,6-diaminoheptanedioate gamma-ligase (ADP-forming) (EC 6.3.2.13), no gene assigned.
- ATP + Ala-Ala + UDP-N-acetylmuramoyl-L-alanyl-D-gamma-glutamyl-meso-2-6-diaminopimelate → ADP + Phosphate + H+ + UDP-N-acetylmuramoyl-L-alanyl-D-glutamyl-6-carboxy-L-lysyl-D-alanyl- D-alanine in the cytosol. UDP-N-acetylmuramoyl-L-alanyl-D-glutamyl-meso-2,6-diaminoheptanedioate:D-alanyl-D-alanine ligase(ADP-forming) (EC 6.3.2.10, 6.3.2.15), no gene assigned.
- L-2-Amino-6-oxopimelate → H2O + H+ + tetrahydrodipicolinate in the cytosol. rxn03012 (EC 3.5.99.-), no gene assigned.

Genes: 47715__SBML_DOTtSBML_DOT__peg_._1030, 47715__SBML_DOTtSBML_DOT__peg_._1208, 47715__SBML_DOTtSBML_DOT__peg_._548, 47715__SBML_DOTtSBML_DOT__peg_._544, 47715__SBML_DOTtSBML_DOT__peg_._549, 47715__SBML_DOTtSBML_DOT__peg_._547